AGORA2 Streptococcus pneumoniae SP9 BS68: Drug metabolism
Organism: Streptococcus pneumoniae SP9 BS68
5 reactions and 3 genes.

reaction | equation | compartment | EC | gene rule | PMID
CAP_NR: Chloramphenicol Microbiota nitroreduction | Chloramphenicol + proton + Nicotinamide adenine dinucleotide phosphate - reduced <-> Water + Nicotinamide adenine dinucleotide phosphate + Nitrosochloramphenicol | cytosol | - | 406558.6.282.peg | -
CZP_NR: Clonazepam Microbiota nitroreduction | Clonazepam + 3 proton + 3 Nicotinamide adenine dinucleotide phosphate - reduced <-> 7-Aminoclonazepam + 2 Water + 3 Nicotinamide adenine dinucleotide phosphate | cytosol | - | 406558.6.282.peg | -
DFDCYTDD: Cytidine Deaminase (Gemcitabine) | Gemcitabine + Water + proton -> 2,2-Difluorodeoxyuridine + Ammonium | cytosol | - | 406558.6.488.peg | -
GALASE_LACTLe: B-Galactosidase (Lactulose), Extracellular | Water + Lactulose -> D-Fructose + D-Galactose | extracellular space | - | 406558.6.253_8.peg | -
NZP_NR: Nitrazepam Microbiota nitroreduction | 3 proton + 3 Nicotinamide adenine dinucleotide phosphate - reduced + Nitrazepam, Benzalin, Neozepam <-> 7-Amino Nitrozepam + 2 Water + 3 Nicotinamide adenine dinucleotide phosphate | cytosol | - | 406558.6.282.peg | -